# Cardiolipin Biosynthesis CL(8:0/i-17:0/i-19:0/24:0) (SMP0451365)

Organism: Homo sapiens
Category: Metabolite Pathway / Metabolic

## Description
Cardiolipin (CL) is an important component of the inner mitochondrial membrane where it constitutes about 20% of the total lipid composition. It is essential for the optimal function of numerous enzymes that are involved in mitochondrial energy metabolism (Wikipedia). Cardiolipin biosynthesis occurs mainly in the mitochondria, but there also exists an alternative synthesis route for CDP-diacylglycerol that takes place in the endoplasmic reticulum. This second route may supplement this pathway. All membrane-localized enzymes are coloured dark green in the image. First, dihydroxyacetone phosphate (or glycerone phosphate) from glycolysis is used by the cytosolic enzyme glycerol-3-phosphate dehydrogenase [NAD(+)] to synthesize sn-glycerol 3-phosphate. Second, the mitochondrial outer membrane enzyme glycerol-3-phosphate acyltransferase esterifies an acyl-group to the sn-1 position of sn-glycerol 3-phosphate to form 1-acyl-sn-glycerol 3-phosphate (lysophosphatidic acid or LPA). Third, the enzyme 1-acyl-sn-glycerol-3-phosphate acyltransferase converts LPA into phosphatidic acid (PA or 1,2-diacyl-sn-glycerol 3-phosphate) by esterifying an acyl-group to the sn-2 position of the glycerol backbone. PA is then transferred to the inner mitochondrial membrane to continue cardiolipin synthesis. Fourth, magnesium-dependent phosphatidate cytidylyltransferase catalyzes the conversion of PA into CDP-diacylglycerol. Fifth, CDP-diacylglycerol--glycerol-3-phosphate 3-phosphatidyltransferase synthesizes phosphatidylglycerophosphate (PGP). Sixth, phosphatidylglycerophosphatase and protein-tyrosine phosphatase dephosphorylates PGP to form phosphatidylglycerol (PG). Last, cardiolipin synthase catalyzes the synthesis of cardiolipin by transferring a phosphatidyl group from a second CDP-diacylglycerol to PG. It requires a divalent metal cation cofactor.

## Reactions among these elements
1. Dihydroxyacetone phosphate + NADH => Glycerol 3-phosphate + NAD; catalyst: Glycerol-3-phosphate dehydrogenase [NAD(+)], cytoplasmic (GPD1)
2. Octanoyl-CoA + Glycerol 3-phosphate => Coenzyme A + LysoPA(8:0/0:0); catalyst: Glycerol-3-phosphate acyltransferase (GPAM)
3. LysoPA(8:0/0:0) + Isoheptadecanoyl-CoA => Coenzyme A + PA(8:0/i-17:0); catalyst: 1-Acyl-sn-glycerol-3-phosphate acyltransferase epsilon

## Proteins
Glycerol-3-phosphate dehydrogenase [NAD(+)], cytoplasmic (GPD1, P21695); 1-Acyl-sn-glycerol-3-phosphate acyltransferase epsilon (AGPAT5, Q9NUQ2); Phosphatidate cytidylyltransferase 2 (CDS2, O95674); CDP-diacylglycerol--glycerol-3-phosphate 3-phosphatidyltransferase, mitochondrial (PGS1, Q32NB8); Phosphatidylglycerophosphatase and protein-tyrosine phosphatase 1 (PTPMT1, Q8WUK0); Cardiolipin synthase (CRLS1, Q9UJA2); Glycerol-3-phosphate acyltransferase

## Genes in the diagram
GPAM

## Metabolites
Coenzyme A; Cytidine monophosphate; Cytidine triphosphate; Dihydroxyacetone phosphate; Glycerol 3-phosphate; Hydrogen Ion; Isoheptadecanoyl-CoA; LysoPA(8:0/0:0); NAD; NADH; Octanoyl-CoA; PA(8:0/i-17:0); PG(16:0/16:0); Phosphate; Pyrophosphate; Water

## References
PMID 16678169, PMID 21173190, PMID 22409430, PMID 16460752, PMID 24549054, PMID 7772607, PMID 14702039, PMID 17974005